Path2Models BMID000000142752: Folate biosynthesis
Organism: Chlamydia trachomatis serovar G (strain G/9301)
13 reactions and 6 genes.
The model assigns no subsystems; reactions are grouped by the KEGG pathway of their KEGG reaction, so a group may be only a fragment of its pathway. Arrows are two-way because the pipeline did not curate directions.

1. dihydrofolate:NAD+ oxidoreductase (MNXR14999_i), EC 1.5.1.3
   H(+) + NADH(2-) + folate ⇌ dihydrofolate(2-) + NAD(+)  (intracellular)
   Genes: CTG9301_03230

2. 5,6,7,8-tetrahydrofolate:NAD+ oxidoreductase (MNXR14705_i), EC 1.5.1.3
   H(+) + NADH(2-) + dihydrofolate(2-) ⇌ (6S)-5,6,7,8-tetrahydrofolate + NAD(+)  (intracellular)
   Genes: CTG9301_03230

3. 5,6,7,8-tetrahydrofolate:NAD+ oxidoreductase (MNXR14706_i), EC 1.5.1.3
   2 H(+) + 2 NADH(2-) + folate ⇌ (6S)-5,6,7,8-tetrahydrofolate + 2 NAD(+)  (intracellular)
   Genes: CTG9301_03230

4. 5,6,7,8-tetrahydrofolate:NADP+ oxidoreductase (MNXR1561_i), EC 1.5.1.3
   H(+) + dihydrofolate(2-) + NADPH ⇌ NADP(+) + (6S)-5,6,7,8-tetrahydrofolate  (intracellular)
   Genes: CTG9301_03230 or MetaCyc_GJU4_645_MONOMER

5. dihydrofolate:NADP+ oxidoreductase (MNXR2269_i), EC 1.5.1.3
   H(+) + NADPH + folate ⇌ dihydrofolate(2-) + NADP(+)  (intracellular)
   Genes: CTG9301_03230

6. 7,8-dihydropteroate:L-glutamate ligase (ADP-forming) (MNXR32670_i), EC 6.3.2.12, 6.3.2.17
   H(+) + dihydrofolate(2-) + ADP + phosphate ⇌ ATP + L-glutamate + 7,8-dihydropteroate  (intracellular)

7. 2-amino-4-hydroxy-6-hydroxymethyl-7,8-dihydropteridine-diphosphate:4-aminobenzoate 2-amino-4-hydroxydihydropteridine-6-methenyltransferase (MNXR55231_i), EC 2.5.1.15
   2-Amino-4-hydroxy-6-hydroxymethyl-7,8-dihydropteridine diphosphate + 4-aminobenzoate ⇌ diphosphate(3-) + 7,8-dihydropteroate  (intracellular)
   Genes: CTG9301_03235

8. 2-amino-4-hydroxy-6-hydroxymethyl-7,8-dihydropteridine:4-aminobenzoate 2-amino-4-hydroxydihydropteridine-6-methenyltransferase (MNXR1587_i), EC 2.5.1.15
   H2O + 7,8-dihydropteroate ⇌ 4-aminobenzoate + 2-amino-6-(hydroxymethyl)-7,8-dihydropteridin-4-ol  (intracellular)
   Genes: CTG9301_03235

9. ATP:2-amino-4-hydroxy-6-hydroxymethyl-7,8-dihydropteridine 6'-pyrophosphotransferase (MNXR55638_i), EC 2.7.6.3
   H(+) + 2-Amino-4-hydroxy-6-hydroxymethyl-7,8-dihydropteridine diphosphate + AMP ⇌ ATP + 2-amino-6-(hydroxymethyl)-7,8-dihydropteridin-4-ol  (intracellular)
   Genes: CTG9301_03235 or MetaCyc_GJU4_646_MONOMER

10. 2-amino-4-hydroxy-6-(D-erythro-1,2,3-trihydroxypropyl)-7,8-dihydropteridine glycolaldehyde-lyase (MNXR1567_i), EC 4.1.2.25
   7,8-dihydroneopterin ⇌ glycolaldehyde + 2-amino-6-(hydroxymethyl)-7,8-dihydropteridin-4-ol  (intracellular)
   Genes: CTG9301_03240 or MetaCyc_GJU4_647_MONOMER

11. R04638 (MNXR1717_i), EC 3.6.1.-, 3.6.1.n4
   H2O + 7,8-dihydroneopterin 3'-triphosphate(4-) ⇌ H(+) + diphosphate(3-) + 7,8-dihydroneopterin 3'-phosphate(2-)  (intracellular)

12. R04621 (MNXR1716_i), EC 3.6.1.-
   phosphate + 7,8-dihydroneopterin ⇌ 7,8-dihydroneopterin 3'-phosphate(2-) + H2O  (intracellular)

13. 5,6,7,8-tetrahydrofolate:NADP+ oxidoreductase (MNXR14707_i), EC 1.5.1.3
   2 H(+) + 2 NADPH + folate ⇌ 2 NADP(+) + (6S)-5,6,7,8-tetrahydrofolate  (intracellular)
   Genes: CTG9301_03230

Genes: CTG9301_03230, MetaCyc_GJU4_645_MONOMER, CTG9301_03235, MetaCyc_GJU4_646_MONOMER, CTG9301_03240, MetaCyc_GJU4_647_MONOMER